AGORA 1.03 Citrobacter freundii UCI 31: Glycerophospholipid metabolism (part 1 of 2)
Organism: Citrobacter freundii UCI 31
236 reactions and 43 genes.

1. 14-methyl-hexa-decanoyl-ACP[acyl-carrier-protein] transferase (AIHPDCOATA)
   14-methyl-hexa-decanoyl-ACP + CoA ⇌ acyl carrier protein + fa12coa,Anteiso-C17:0 CoA Anteisoheptadecanoyl-CoA  (cytosol)
   Genes: g.212102.CDS.1233

2. 2-methylbutanoyl-CoA[acyl-carrier-protein] transferase (2MBCOATA)
   2-methylbutanoyl-CoA(4-) + acyl carrier protein ⇌ 2-methylbutanoyl-ACP,2-methylbutyryl-ACP + CoA  (cytosol)
   Genes: g.212102.CDS.1233

3. 12-methyl-tetra-decanoyl-ACP[acyl-carrier-protein] transferase (AIPDCOATA)
   12-methyl-tetra-decanoyl-ACP + CoA ⇌ acyl carrier protein + fa4coa,Anteiso-C15:0 CoA Anteisopentadecanoyl-CoA  (cytosol)
   Genes: g.212102.CDS.1233

4. 2-methylpropionyl-CoA[acyl-carrier-protein] transferase (IBCOATA)
   acyl carrier protein + isobutyryl-CoA(4-) ⇌ 2-methylpropionyl-ACP,isobutyryl-ACP + CoA  (cytosol)
   Genes: g.212102.CDS.1233

5. 14-methyl-pentadecanoyl-ACP[acyl-carrier-protein] transferase (IHDCOATA)
   14-methyl-pentadecanoyl-ACP + CoA ⇌ acyl carrier protein + fa6coa,Iso-C16:0 CoA Isohexadecanoyl-CoA  (cytosol)
   Genes: g.212102.CDS.1233

6. 15-methyl-hexa-decanoyl-ACP[acyl-carrier-protein] transferase (IHPDCOATA)
   15-methyl-hexa-decanoyl-ACP + CoA ⇌ acyl carrier protein + fa11coa, Iso-C17:0 CoA Isoheptadecanoyl-CoA  (cytosol)
   Genes: g.212102.CDS.1233

7. 13-methyl-tetra-decanoyl-ACP[acyl-carrier-protein] transferase (IPDCOATA)
   13-methyl-tetra-decanoyl-ACP + CoA ⇌ acyl carrier protein + fa3coa,Iso-C15:0 CoA Isopentadecanoyl-CoA  (cytosol)
   Genes: g.212102.CDS.1233

8. 12-methyl-tridecanoyl-ACP[acyl-carrier-protein] transferase (ITDCOATA)
   12-methyl-tridecanoyl-ACP + CoA ⇌ acyl carrier protein + fa1coa,Iso-C14:0 CoA Isotetradecanoyl-CoA  (cytosol)
   Genes: g.212102.CDS.1233

9. 3-methylbutanoyl-CoA[acyl-carrier-protein] transferase (IVCOATA)
   acyl carrier protein + Isovaleryl-CoA ⇌ 3-methylbutanoyl-ACP,isovaleryl-ACP + CoA  (cytosol)
   Genes: g.212102.CDS.1233

10. hexadecanoyl-ACP[acyl-carrier-protein] transferase (PMTCOATA)
   CoA + Palmitoyl-ACP (n-C16:0ACP) ⇌ acyl carrier protein + Palmitoyl-CoA (n-C16:0CoA)  (cytosol)
   Genes: g.212102.CDS.1233

11. stearyl-ACP[acyl-carrier-protein] transferase (STCOATA)
   CoA + Octadecanoyl-ACP (n-C18:0ACP) ⇌ acyl carrier protein + Stearoyl-CoA (n-C18:0CoA)  (cytosol)
   Genes: g.212102.CDS.1233

12. tetradecanoyl-ACP[acyl-carrier-protein] transferase (TDCOATA)
   CoA + Myristoyl-ACP (n-C14:0ACP) ⇌ acyl carrier protein + Tetradecanoyl-CoA (n-C14:0CoA)  (cytosol)
   Genes: g.212102.CDS.1233

13. myristoyl-1-acylglycerol-3-phosphate O-acyltransferase (ACOAAGPAT140)
   1-tetradecanoyl-sn-glycerol 3-phosphate + Tetradecanoyl-CoA (n-C14:0CoA) → CoA + 1,2-ditetradecanoyl-sn-glycerol 3-phosphate  (cytosol)
   Genes: g.212102.CDS.3951

14. CDP-diacylglycerol synthetase (n-C14:0) (DASYN140), EC 2.7.7.41
   CTP + H+ + 1,2-ditetradecanoyl-sn-glycerol 3-phosphate → CDP-1,2-ditetradecanoylglycerol + Diphosphate  (cytosol)
   Genes: g.212102.CDS.731

15. CDP-Diacylglycerol pyrophostatase (n-C14:0) (CDAPPA140), EC 3.6.1.26
   CDP-1,2-ditetradecanoylglycerol + H2O → CMP + 2 H+ + 1,2-ditetradecanoyl-sn-glycerol 3-phosphate  (cytosol)
   Genes: g.212102.CDS.4065

16. Phospholipase A1 (phosphatidate, n-C14:0) (PLIPA1A140)
   H2O + 1,2-ditetradecanoyl-sn-glycerol 3-phosphate → 2-tetradecanoyl-sn-glycerol 3-phosphate + tetradecanoate (n-C14:0)  (cytosol)
   Genes: g.212102.CDS.4910

17. Lysophospholipase L2 (2-acylglycerophosphotidate, n-C14:0) (LPLIPAL2A140), EC 3.1.1.5
   2-tetradecanoyl-sn-glycerol 3-phosphate + H2O → Glycerol 3-phosphate + 2 H+ + tetradecanoate (n-C14:0)  (cytosol)
   Genes: g.212102.CDS.4692

18. glycerol-3-phosphate acyltransferase (C12:0) (G3PAT120), EC 2.3.1.15
   Dodecanoyl-ACP (n-C12:0ACP) + Glycerol 3-phosphate → 1-acyl-sn-glycerol 3-phosphate(2-) + acyl carrier protein  (cytosol)
   Genes: g.212102.CDS.240 or (g.212102.CDS.1949 and g.212102.CDS.3612)

19. 1-tetradecanoyl-sn-glycerol 3-phosphate O-acyltransferase (n-C12:0) (AGPAT120), EC 2.3.1.51
   1-acyl-sn-glycerol 3-phosphate(2-) + Dodecanoyl-ACP (n-C12:0ACP) → acyl carrier protein + 1,2-didodecanoyl-sn-glycerol 3-phosphate  (cytosol)
   Genes: g.212102.CDS.3951

20. CDP-diacylglycerol synthetase (n-C12:0) (DASYN120), EC 2.7.7.41
   CTP + H+ + 1,2-didodecanoyl-sn-glycerol 3-phosphate → CDP-1,2-didodecanoylglycerol + Diphosphate  (cytosol)
   Genes: g.212102.CDS.731

21. CDP-Diacylglycerol pyrophostatase (n-C12:0) (CDAPPA120), EC 3.6.1.26
   CDP-1,2-didodecanoylglycerol + H2O → CMP + 2 H+ + 1,2-didodecanoyl-sn-glycerol 3-phosphate  (cytosol)
   Genes: g.212102.CDS.4065

22. Phospholipase A1 (phosphatidate, n-C12:0) (PLIPA1A120)
   H2O + 1,2-didodecanoyl-sn-glycerol 3-phosphate → 2-dodecanoyl-sn-glycerol 3-phosphate + laurate  (cytosol)
   Genes: g.212102.CDS.4910

23. Lysophospholipase L2 (2-acylglycerophosphotidate, n-C12:0) (LPLIPAL2A120), EC 3.1.1.5
   2-dodecanoyl-sn-glycerol 3-phosphate + H2O → laurate + Glycerol 3-phosphate + 2 H+  (cytosol)
   Genes: g.212102.CDS.4692

24. glycerol-3-phosphate acyltransferase (C14:0) (G3PAT140), EC 2.3.1.15
   Glycerol 3-phosphate + Myristoyl-ACP (n-C14:0ACP) → 1-tetradecanoyl-sn-glycerol 3-phosphate + acyl carrier protein  (cytosol)
   Genes: g.212102.CDS.240 or (g.212102.CDS.3612 and g.212102.CDS.1949)

25. 1-tetradecanoyl-sn-glycerol 3-phosphate O-acyltransferase (n-C14:0) (AGPAT140), EC 2.3.1.51
   1-tetradecanoyl-sn-glycerol 3-phosphate + Myristoyl-ACP (n-C14:0ACP) → acyl carrier protein + 1,2-ditetradecanoyl-sn-glycerol 3-phosphate  (cytosol)
   Genes: g.212102.CDS.3951

26. Phospholipase A2 (phosphatidate, n-C14:0) (PLIPA2A140)
   H2O + 1,2-ditetradecanoyl-sn-glycerol 3-phosphate → 1-tetradecanoyl-sn-glycerol 3-phosphate + H+ + tetradecanoate (n-C14:0)  (cytosol)
   Genes: g.212102.CDS.4910

27. Lysophospholipase L1 (2-acylglycerophosphotidate, n-C14:0) (LPLIPAL1A140)
   1-tetradecanoyl-sn-glycerol 3-phosphate + H2O → Glycerol 3-phosphate + H+ + tetradecanoate (n-C14:0)  (cytosol)
   Genes: g.212102.CDS.4692

28. glycerol-3-phosphate acyltransferase (C14:1) (G3PAT141), EC 2.3.1.15
   Glycerol 3-phosphate + cis-tetradec-7-enoyl-[acyl-carrier protein] (n-C14:1) → 1-tetradec-7-enoyl-sn-glycerol 3-phosphate + acyl carrier protein  (cytosol)
   Genes: g.212102.CDS.240 or (g.212102.CDS.1949 and g.212102.CDS.3612)

29. 1-tetradec-7-enoyl-sn-glycerol 3-phosphate O-acyltransferase (n-C14:1) (AGPAT141), EC 2.3.1.51
   1-tetradec-7-enoyl-sn-glycerol 3-phosphate + cis-tetradec-7-enoyl-[acyl-carrier protein] (n-C14:1) → acyl carrier protein + 1,2-ditetradec-7-enoyl-sn-glycerol 3-phosphate  (cytosol)
   Genes: g.212102.CDS.3951

30. CDP-diacylglycerol synthetase (n-C14:1) (DASYN141), EC 2.7.7.41
   CTP + H+ + 1,2-ditetradec-7-enoyl-sn-glycerol 3-phosphate → CDP-1,2-ditetradec-7-enoylglycerol + Diphosphate  (cytosol)
   Genes: g.212102.CDS.731

31. CDP-Diacylglycerol pyrophostatase (n-C14:1) (CDAPPA141), EC 3.6.1.26
   CDP-1,2-ditetradec-7-enoylglycerol + H2O → CMP + 2 H+ + 1,2-ditetradec-7-enoyl-sn-glycerol 3-phosphate  (cytosol)
   Genes: g.212102.CDS.4065

32. Phospholipase A1 (phosphatidate, n-C14:1) (PLIPA1A141)
   H2O + 1,2-ditetradec-7-enoyl-sn-glycerol 3-phosphate → 2-tetradec-7-enoyl-sn-glycerol 3-phosphate + tetradecenoate (n-C14:1)  (cytosol)
   Genes: g.212102.CDS.4910

33. Lysophospholipase L2 (2-acylglycerophosphotidate, n-C14:1) (LPLIPAL2A141), EC 3.1.1.5
   2-tetradec-7-enoyl-sn-glycerol 3-phosphate + H2O → Glycerol 3-phosphate + 2 H+ + tetradecenoate (n-C14:1)  (cytosol)
   Genes: g.212102.CDS.4692

34. glycerol-3-phosphate acyltransferase (C16:0) (G3PAT160), EC 2.3.1.15
   Glycerol 3-phosphate + Palmitoyl-ACP (n-C16:0ACP) → 1-hexadecanoyl-sn-glycerol 3-phosphate + acyl carrier protein  (cytosol)
   Genes: g.212102.CDS.240 or (g.212102.CDS.3612 and g.212102.CDS.1949)

35. palmitoyl-1-acylglycerol-3-phosphate O-acyltransferase (ACOAAGPAT160)
   1-hexadecanoyl-sn-glycerol 3-phosphate + Palmitoyl-CoA (n-C16:0CoA) → CoA + 1,2-dihexadecanoyl-sn-glycerol 3-phosphate  (cytosol)
   Genes: g.212102.CDS.3951

36. CDP-diacylglycerol synthetase (n-C16:0) (DASYN160), EC 2.7.7.41
   CTP + H+ + 1,2-dihexadecanoyl-sn-glycerol 3-phosphate → CDP-1,2-dihexadecanoylglycerol + Diphosphate  (cytosol)
   Genes: g.212102.CDS.731

37. CDP-Diacylglycerol pyrophostatase (n-C16:0) (CDAPPA160), EC 3.6.1.26
   CDP-1,2-dihexadecanoylglycerol + H2O → CMP + 2 H+ + 1,2-dihexadecanoyl-sn-glycerol 3-phosphate  (cytosol)
   Genes: g.212102.CDS.4065

38. Phospholipase A1 (phosphatidate, n-C16:0) (PLIPA1A160)
   H2O + 1,2-dihexadecanoyl-sn-glycerol 3-phosphate → 2-hexadecanoyl-sn-glycerol 3-phosphate + Hexadecanoate (n-C16:0)  (cytosol)
   Genes: g.212102.CDS.4910

39. Lysophospholipase L2 (2-acylglycerophosphotidate, n-C16:0) (LPLIPAL2A160), EC 3.1.1.5
   2-hexadecanoyl-sn-glycerol 3-phosphate + H2O → Glycerol 3-phosphate + 2 H+ + Hexadecanoate (n-C16:0)  (cytosol)
   Genes: g.212102.CDS.4692

40. glycerol-3-phosphate acyltransferase (C16:1) (G3PAT161), EC 2.3.1.15
   Glycerol 3-phosphate + cis-hexadec-9-enoyl-[acyl-carrier protein] (n-C16:1) → 1-hexadec-9-enoyl-sn-glycerol 3-phosphate + acyl carrier protein  (cytosol)
   Genes: g.212102.CDS.240 or (g.212102.CDS.1949 and g.212102.CDS.3612)

41. 1-hexadec-7-enoyl-sn-glycerol 3-phosphate O-acyltransferase (n-C16:1) (AGPAT161), EC 2.3.1.51
   1-hexadec-9-enoyl-sn-glycerol 3-phosphate + cis-hexadec-9-enoyl-[acyl-carrier protein] (n-C16:1) → acyl carrier protein + 1,2-dihexadec-9-enoyl-sn-glycerol 3-phosphate  (cytosol)
   Genes: g.212102.CDS.3951

42. CDP-diacylglycerol synthetase (n-C16:1) (DASYN161), EC 2.7.7.41
   CTP + H+ + 1,2-dihexadec-9-enoyl-sn-glycerol 3-phosphate → CDP-1,2-dihexadec-9-enoylglycerol + Diphosphate  (cytosol)
   Genes: g.212102.CDS.731

43. CDP-Diacylglycerol pyrophostatase (n-C16:1) (CDAPPA161), EC 3.6.1.26
   CDP-1,2-dihexadec-9-enoylglycerol + H2O → CMP + 2 H+ + 1,2-dihexadec-9-enoyl-sn-glycerol 3-phosphate  (cytosol)
   Genes: g.212102.CDS.4065

44. Phospholipase A1 (phosphatidate, n-C16:1) (PLIPA1A161)
   H2O + 1,2-dihexadec-9-enoyl-sn-glycerol 3-phosphate → 2-hexadec-9-enoyl-sn-glycerol 3-phosphate + Hexadecenoate (n-C16:1)  (cytosol)
   Genes: g.212102.CDS.4910

45. Lysophospholipase L2 (2-acylglycerophosphotidate, n-C16:1) (LPLIPAL2A161)
   2-hexadec-9-enoyl-sn-glycerol 3-phosphate + H2O → Glycerol 3-phosphate + 2 H+ + Hexadecenoate (n-C16:1)  (cytosol)
   Genes: g.212102.CDS.4692

46. glycerol-3-phosphate acyltransferase (C18:0) (G3PAT180), EC 2.3.1.15
   Glycerol 3-phosphate + Octadecanoyl-ACP (n-C18:0ACP) → 1-octadecanoyl-sn-glycerol 3-phosphate + acyl carrier protein  (cytosol)
   Genes: g.212102.CDS.240 or (g.212102.CDS.1949 and g.212102.CDS.3612)

47. stearoyl-1-acylglycerol-3-phosphate O-acyltransferase (ACOAAGPAT180)
   1-octadecanoyl-sn-glycerol 3-phosphate + Stearoyl-CoA (n-C18:0CoA) → CoA + 1,2-dioctadecanoyl-sn-glycerol 3-phosphate  (cytosol)
   Genes: g.212102.CDS.3951

48. CDP-diacylglycerol synthetase (n-C18:0) (DASYN180), EC 2.7.7.41
   CTP + H+ + 1,2-dioctadecanoyl-sn-glycerol 3-phosphate → CDP-1,2-dioctadecanoylglycerol + Diphosphate  (cytosol)
   Genes: g.212102.CDS.731

49. CDP-Diacylglycerol pyrophostatase (n-C18:0) (CDAPPA180), EC 3.6.1.26
   CDP-1,2-dioctadecanoylglycerol + H2O → CMP + 2 H+ + 1,2-dioctadecanoyl-sn-glycerol 3-phosphate  (cytosol)
   Genes: g.212102.CDS.4065

50. Phospholipase A1 (phosphatidate, n-C18:0) (PLIPA1A180)
   H2O + 1,2-dioctadecanoyl-sn-glycerol 3-phosphate → 2-octadecanoyl-sn-glycerol 3-phosphate + octadecanoate (n-C18:0)  (cytosol)
   Genes: g.212102.CDS.4910

51. Lysophospholipase L2 (2-acylglycerophosphotidate, n-C18:0) (LPLIPAL2A180), EC 3.1.1.5
   2-octadecanoyl-sn-glycerol 3-phosphate + H2O → Glycerol 3-phosphate + 2 H+ + octadecanoate (n-C18:0)  (cytosol)
   Genes: g.212102.CDS.4692

52. glycerol-3-phosphate acyltransferase (C18:1) (G3PAT181), EC 2.3.1.15
   Glycerol 3-phosphate + cis-octadec-11-enoyl-[acyl-carrier protein] (n-C18:1) → 1-octadec-11-enoyl-sn-glycerol 3-phosphate + acyl carrier protein  (cytosol)
   Genes: g.212102.CDS.240 or (g.212102.CDS.1949 and g.212102.CDS.3612)

53. 1-octadec-7-enoyl-sn-glycerol 3-phosphate O-acyltransferase (n-C18:1) (AGPAT181), EC 2.3.1.51
   1-octadec-11-enoyl-sn-glycerol 3-phosphate + cis-octadec-11-enoyl-[acyl-carrier protein] (n-C18:1) → acyl carrier protein + 1,2-dioctadec-11-enoyl-sn-glycerol 3-phosphate  (cytosol)
   Genes: g.212102.CDS.3951

54. CDP-diacylglycerol synthetase (n-C18:1) (DASYN181), EC 2.7.7.41
   CTP + H+ + 1,2-dioctadec-11-enoyl-sn-glycerol 3-phosphate → CDP-1,2-dioctadec-11-enoylglycerol + Diphosphate  (cytosol)
   Genes: g.212102.CDS.731

55. CDP-Diacylglycerol pyrophostatase (n-C18:1) (CDAPPA181), EC 3.6.1.26
   CDP-1,2-dioctadec-11-enoylglycerol + H2O → CMP + 2 H+ + 1,2-dioctadec-11-enoyl-sn-glycerol 3-phosphate  (cytosol)
   Genes: g.212102.CDS.4065

56. Phospholipase A1 (phosphatidate, n-C18:1) (PLIPA1A181)
   H2O + 1,2-dioctadec-11-enoyl-sn-glycerol 3-phosphate → 2-octadec-11-enoyl-sn-glycerol 3-phosphate + octadecenoate (n-C18:1)  (cytosol)
   Genes: g.212102.CDS.4910

57. Lysophospholipase L2 (2-acylglycerophosphotidate, n-C18:1) (LPLIPAL2A181)
   2-octadec-11-enoyl-sn-glycerol 3-phosphate + H2O → Glycerol 3-phosphate + 2 H+ + octadecenoate (n-C18:1)  (cytosol)
   Genes: g.212102.CDS.4692

58. anteisopentadecanoyl-glycerol-3-phosphate O-acyltransferase (G3PATAI15)
   fa4coa,Anteiso-C15:0 CoA Anteisopentadecanoyl-CoA + Glycerol 3-phosphate + H+ → 1-anteisopentadecanoyl-sn-glycerol 3-phosphate (12-methyl-tetradecanoyl, anteiso-C15) + CoA  (cytosol)
   Genes: g.212102.CDS.240 or (g.212102.CDS.1949 and g.212102.CDS.3612)

59. anteisopentadecanoyl-1-acylglycerol-3-phosphate O-acyltransferase (ACOAAGPATAI15)
   1-anteisopentadecanoyl-sn-glycerol 3-phosphate (12-methyl-tetradecanoyl, anteiso-C15) + fa4coa,Anteiso-C15:0 CoA Anteisopentadecanoyl-CoA → CoA + H+ + 1,2-dianteisopentadecanoyl-sn-glycerol 3-phosphate (12-methyl-tetradecanoyl, anteiso-C15)  (cytosol)
   Genes: g.212102.CDS.3951

60. anteisopentadecanoyl-phosphatidate cytidylyltransferase (DASYNAI15)
   CTP + H+ + 1,2-dianteisopentadecanoyl-sn-glycerol 3-phosphate (12-methyl-tetradecanoyl, anteiso-C15) → CDP-1,2-dianteisopentadecanoylglycerol (12-methyl-tetradecanoyl, anteiso-C15) + Diphosphate  (cytosol)
   Genes: g.212102.CDS.731

61. anteisopentadecanoyl-CDPdiacylglycerolsn-glycerol-3-phosphate 3-phosphatidyltransferase (PGSAAI15)
   CDP-1,2-dianteisopentadecanoylglycerol (12-methyl-tetradecanoyl, anteiso-C15) + Glycerol 3-phosphate → CMP + H+ + Phosphatidylglycerophosphate (12-methyl-tetradecanoyl, anteiso-C15)  (cytosol)
   Genes: g.212102.CDS.2688

62. anteisopentadecanoyl-Phosphatidylglycerophosphate phosphohydrolase (PGPPAI15)
   H2O + Phosphatidylglycerophosphate (12-methyl-tetradecanoyl, anteiso-C15) → Phosphatidylglycerol (12-methyl-tetradecanoyl, anteiso-C15) + phosphate  (cytosol)
   Genes: g.212102.CDS.46 or g.212102.CDS.2843

63. anteisopentadecanoyl-cardiolipin synthase (CLPNSAI15)
   2 Phosphatidylglycerol (12-methyl-tetradecanoyl, anteiso-C15) ⇌ cardiolipin (12-methyl-tetradecanoyl, anteiso-C15) + Glycerol  (cytosol)
   Genes: g.212102.CDS.1223 or g.212102.CDS.764 or g.212102.CDS.1291 or g.212102.CDS.2390

64. myristoyl-cardiolipin synthase (CLPNS140)
   2 Phosphatidylglycerol (ditetradecanoyl, n-C14:0) ⇌ cardiolipin (tetratetradecanoyl, n-C14:0) + Glycerol  (cytosol)
   Genes: g.212102.CDS.1223 or g.212102.CDS.1291 or g.212102.CDS.2390 or g.212102.CDS.764

65. palmitoyl-cardiolipin synthase (CLPNS160)
   2 Phosphatidylglycerol (dihexadecanoyl, n-C16:0) ⇌ cardiolipin (tetrahexadecanoyl, n-C16:0) + Glycerol  (cytosol)
   Genes: g.212102.CDS.2390 or g.212102.CDS.1291 or g.212102.CDS.764 or g.212102.CDS.1223

66. stearoyl-cardiolipin synthase (CLPNS180)
   2 Phosphatidylglycerol (dioctadecanoyl, n-C18:0) ⇌ cardiolipin (tetraoctadecanoyl, n-C18:0) + Glycerol  (cytosol)
   Genes: g.212102.CDS.764 or g.212102.CDS.2390 or g.212102.CDS.1291 or g.212102.CDS.1223

67. anteisoheptadecanoyl-cardiolipin synthase (CLPNSAI17)
   2 Phosphatidylglycerol (14-methyl-hexadecanoyl, anteiso-C17) ⇌ cardiolipin (14-methyl-hexadecanoyl, anteiso-C17) + Glycerol  (cytosol)
   Genes: g.212102.CDS.764 or g.212102.CDS.2390 or g.212102.CDS.1291 or g.212102.CDS.1223

68. isotetradecanoyl-cardiolipin synthase (CLPNSI14)
   2 Phosphatidylglycerol (12-methyltridecanoyl, iso-C14) ⇌ cardiolipin (12-methyl-tridecanoyl, iso-C14) + Glycerol  (cytosol)
   Genes: g.212102.CDS.1223 or g.212102.CDS.2390 or g.212102.CDS.1291 or g.212102.CDS.764

69. isopentadecanoyl-cardiolipin synthase (CLPNSI15)
   2 Phosphatidylglycerol (13-methyltetradecanoyl, iso-C15) ⇌ cardiolipin (13-methyl-tetradecanoyl, iso-C15) + Glycerol  (cytosol)
   Genes: g.212102.CDS.1223 or g.212102.CDS.764 or g.212102.CDS.1291 or g.212102.CDS.2390

70. isohexadecanoyl-cardiolipin synthase (CLPNSI16)
   2 Phosphatidylglycerol (14-methylpentadecanoyl, iso-C16) ⇌ cardiolipin (14-methyl-pentadecanoyl, iso-C16) + Glycerol  (cytosol)
   Genes: g.212102.CDS.1223 or g.212102.CDS.764 or g.212102.CDS.1291 or g.212102.CDS.2390

71. isoheptadecanoyl-cardiolipin synthase (CLPNSI17)
   2 Phosphatidylglycerol (15-methyl-hexadecanoyl, iso-C17) ⇌ cardiolipin (15-methyl-hexadecanoyl, iso-C17) + Glycerol  (cytosol)
   Genes: g.212102.CDS.764 or g.212102.CDS.1291 or g.212102.CDS.2390 or g.212102.CDS.1223

72. Glycerol dehydratase (GLYCDH), EC 4.2.1.30
   Glycerol → 3-Hydroxypropanal + H2O  (cytosol)
   Genes: (g.212102.CDS.3054 or g.212102.CDS.4492) or (g.212102.CDS.3197 or g.212102.CDS.4415) or (g.212102.CDS.4620 or g.212102.CDS.3229)

73. 1,3-propanediol dehydrogenase, reversible (13PPDHr)
   3-Hydroxypropanal + H+ + NADH ⇌ Propane-1,3-diol + NAD+  (cytosol)
   Genes: (g.212102.CDS.4286 or g.212102.CDS.3931) or (g.212102.CDS.4286 or g.212102.CDS.3931)

74. Glycerol dehydrogenase (GLYCDx), EC 1.1.1.6
   Glycerol + NAD+ → glycerone + H+ + NADH  (cytosol)
   Genes: (g.212102.CDS.4329 or g.212102.CDS.4707 or g.212102.CDS.3210 or g.212102.CDS.1742 or g.212102.CDS.4268) or (g.212102.CDS.4268 or g.212102.CDS.3210 or g.212102.CDS.4707 or g.212102.CDS.4329 or g.212102.CDS.1742)

75. dihydroxyacetone kinase (DHAK), EC 2.7.1.29
   ATP + glycerone → ADP + Dihydroxyacetone phosphate + H+  (cytosol)
   Genes: g.212102.CDS.4864 or g.212102.CDS.3039

76. Alkaline Phosphatase (ALKP), EC 3.1.3, 3.1.3.1, 3.1.3.2
   Dihydroxyacetone phosphate + H2O → glycerone + phosphate  (cytosol)
   Genes: g.212102.CDS.824

77. Glycerol-3-Phosphate Dehydrogenase (NAD) (G3PD1), EC 1.1.1.8, 1.1.1.94
   Glycerol 3-phosphate + NAD+ ⇌ Dihydroxyacetone phosphate + H+ + NADH  (cytosol)
   Genes: g.212102.CDS.4883 or g.212102.CDS.4883

78. glycerol-3-phosphate dehydrogenase (NADP) (G3PD2), EC 1.1.1.94
   Glycerol 3-phosphate + NADP+ ⇌ Dihydroxyacetone phosphate + H+ + NADPH  (cytosol)
   Genes: g.212102.CDS.4883 or g.212102.CDS.4883

79. Glycerol hydro-lyase (GLYH)
   Glycerol ⇌ H2O + (S)-lactaldehyde  (cytosol)
   Genes: (g.212102.CDS.4492 or g.212102.CDS.3054) or (g.212102.CDS.3197 or g.212102.CDS.4415) or (g.212102.CDS.4620 or g.212102.CDS.3229)

80. Glycerol Kinase (GLYK), EC 2.7.1.30
   ATP + Glycerol → ADP + Glycerol 3-phosphate + H+  (cytosol)
   Genes: g.212102.CDS.4392

81. anteisoheptadecanoyl-glycerol-3-phosphate O-acyltransferase (G3PATAI17)
   fa12coa,Anteiso-C17:0 CoA Anteisoheptadecanoyl-CoA + Glycerol 3-phosphate → 1-anteisoheptadecanoyl-sn-glycerol 3-phosphate (14-methyl-hexadecanoyl, anteiso-C17) + CoA  (cytosol)
   Genes: g.212102.CDS.240 or (g.212102.CDS.3612 and g.212102.CDS.1949)

82. anteisoheptadecanoyl-1-acylglycerol-3-phosphate O-acyltransferase (ACOAAGPATAI17)
   1-anteisoheptadecanoyl-sn-glycerol 3-phosphate (14-methyl-hexadecanoyl, anteiso-C17) + fa12coa,Anteiso-C17:0 CoA Anteisoheptadecanoyl-CoA → CoA + 1,2-dianteisoheptadecanoyl-sn-glycerol 3-phosphate (14-methyl-hexadecanoyl, anteiso-C17)  (cytosol)
   Genes: g.212102.CDS.3951

83. anteisoheptadecanoyl-phosphatidate cytidylyltransferase (DASYNAI17)
   CTP + H+ + 1,2-dianteisoheptadecanoyl-sn-glycerol 3-phosphate (14-methyl-hexadecanoyl, anteiso-C17) → CDP-1,2-dianteisoheptadecanoylglycerol (14-methyl-hexadecanoyl, anteiso-C17) + Diphosphate  (cytosol)
   Genes: g.212102.CDS.731

84. anteisoheptadecanoyl-CDPdiacylglycerolsn-glycerol-3-phosphate 3-phosphatidyltransferase (PGSAAI17)
   CDP-1,2-dianteisoheptadecanoylglycerol (14-methyl-hexadecanoyl, anteiso-C17) + Glycerol 3-phosphate → CMP + H+ + Phosphatidylglycerophosphate (14-methyl-hexadecanoyl, anteiso-C17)  (cytosol)
   Genes: g.212102.CDS.2688

85. anteisoheptadecanoyl-Phosphatidylglycerophosphate phosphohydrolase (PGPPAI17)
   H2O + Phosphatidylglycerophosphate (14-methyl-hexadecanoyl, anteiso-C17) → Phosphatidylglycerol (14-methyl-hexadecanoyl, anteiso-C17) + phosphate  (cytosol)
   Genes: g.212102.CDS.46 or g.212102.CDS.2843

86. anteisoheptadecanoyl-CDPdiacylglycerol-serine O-phosphatidyltransferase (PSSAAI17)
   CDP-1,2-dianteisoheptadecanoylglycerol (14-methyl-hexadecanoyl, anteiso-C17) + L-serine → CMP + H+ + Phosphatidylserine (14-methyl-hexadecanoyl, anteiso-C17)  (cytosol)
   Genes: g.212102.CDS.3850

87. anteisoheptadecanoyl-phosphatidylserine decarboxylase (PSDAI17)
   H+ + Phosphatidylserine (14-methyl-hexadecanoyl, anteiso-C17) → CO2 + Phosphatidylethanolamine (14-methyl-hexadecanoyl, anteiso-C17)  (cytosol)
   Genes: g.212102.CDS.26

88. isotetradecanoyl-glycerol-3-phosphate O-acyltransferase (G3PATI14)
   Glycerol 3-phosphate + H+ + fa1coa,Iso-C14:0 CoA Isotetradecanoyl-CoA → 1-isotetradecanoyl-sn-glycerol 3-phosphate (12-methyl-tridecanoyl, iso-C14) + CoA  (cytosol)
   Genes: g.212102.CDS.240 or (g.212102.CDS.3612 and g.212102.CDS.1949)

89. isotetradecanoyl-1-acylglycerol-3-phosphate O-acyltransferase (ACOAAGPATI14)
   1-isotetradecanoyl-sn-glycerol 3-phosphate (12-methyl-tridecanoyl, iso-C14) + fa1coa,Iso-C14:0 CoA Isotetradecanoyl-CoA → CoA + H+ + 1,2-diisotetradecanoyl-sn-glycerol 3-phosphate (12-methyl-tridecanoyl, iso-C14)  (cytosol)
   Genes: g.212102.CDS.3951

90. isotetradecanoyl-phosphatidate cytidylyltransferase (DASYNI14)
   CTP + H+ + 1,2-diisotetradecanoyl-sn-glycerol 3-phosphate (12-methyl-tridecanoyl, iso-C14) → CDP-1,2-diisotetradecanoylglycerol (12-methyl-tridecanoyl, iso-C14) + Diphosphate  (cytosol)
   Genes: g.212102.CDS.731

91. isotetradecanoyl-CDPdiacylglycerolsn-glycerol-3-phosphate 3-phosphatidyltransferase (PGSAI14)
   CDP-1,2-diisotetradecanoylglycerol (12-methyl-tridecanoyl, iso-C14) + Glycerol 3-phosphate → CMP + H+ + Phosphatidylglycerophosphate (12-methyltridecanoyl, iso-C14)  (cytosol)
   Genes: g.212102.CDS.2688

92. isotetradecanoyl-Phosphatidylglycerophosphate phosphohydrolase (PGPPI14)
   H2O + Phosphatidylglycerophosphate (12-methyltridecanoyl, iso-C14) → Phosphatidylglycerol (12-methyltridecanoyl, iso-C14) + phosphate  (cytosol)
   Genes: g.212102.CDS.46 or g.212102.CDS.2843

93. isotetradecanoyl-CDPdiacylglycerol-serine O-phosphatidyltransferase (PSSAI14)
   CDP-1,2-diisotetradecanoylglycerol (12-methyl-tridecanoyl, iso-C14) + L-serine → CMP + H+ + Phosphatidylserine (12-methyl-tridecanoyl, iso-C14)  (cytosol)
   Genes: g.212102.CDS.3850

94. isotetradecanoyl-phosphatidylserine decarboxylase (PSDI14)
   H+ + Phosphatidylserine (12-methyl-tridecanoyl, iso-C14) → CO2 + Phosphatidylethanolamine (12-methyl-tridecanoyl, iso-C14)  (cytosol)
   Genes: g.212102.CDS.26

95. isopentadecanoyl-glycerol-3-phosphate O-acyltransferase (G3PATI15)
   Glycerol 3-phosphate + H+ + fa3coa,Iso-C15:0 CoA Isopentadecanoyl-CoA → 1-isopentadecanoyl-sn-glycerol 3-phosphate (13-methyl-tetradecanoyl, iso-C15) + CoA  (cytosol)
   Genes: g.212102.CDS.240 or (g.212102.CDS.1949 and g.212102.CDS.3612)

96. isopentadecanoyl-1-acylglycerol-3-phosphate O-acyltransferase (ACOAAGPATI15)
   1-isopentadecanoyl-sn-glycerol 3-phosphate (13-methyl-tetradecanoyl, iso-C15) + fa3coa,Iso-C15:0 CoA Isopentadecanoyl-CoA → CoA + H+ + 1,2-diisopentadecanoyl-sn-glycerol 3-phosphate (13-methyl-tetradecanoyl, iso-C15)  (cytosol)
   Genes: g.212102.CDS.3951

97. isopentadecanoyl-phosphatidate cytidylyltransferase (DASYNI15)
   CTP + H+ + 1,2-diisopentadecanoyl-sn-glycerol 3-phosphate (13-methyl-tetradecanoyl, iso-C15) → CDP-1,2-diisopentadecanoylglycerol (13-methyl-tetradecanoyl, iso-C15) + Diphosphate  (cytosol)
   Genes: g.212102.CDS.731

98. isopentadecanoyl-CDPdiacylglycerolsn-glycerol-3-phosphate 3-phosphatidyltransferase (PGSAI15)
   CDP-1,2-diisopentadecanoylglycerol (13-methyl-tetradecanoyl, iso-C15) + Glycerol 3-phosphate → CMP + H+ + Phosphatidylglycerophosphate (13-methyltetradecanoyl, iso-C15)  (cytosol)
   Genes: g.212102.CDS.2688

99. isopentadecanoyl-Phosphatidylglycerophosphate phosphohydrolase (PGPPI15)
   H2O + Phosphatidylglycerophosphate (13-methyltetradecanoyl, iso-C15) → Phosphatidylglycerol (13-methyltetradecanoyl, iso-C15) + phosphate  (cytosol)
   Genes: g.212102.CDS.46 or g.212102.CDS.2843

100. isopentadecanoyl-CDPdiacylglycerol-serine O-phosphatidyltransferase (PSSAI15)
   CDP-1,2-diisopentadecanoylglycerol (13-methyl-tetradecanoyl, iso-C15) + L-serine → CMP + H+ + Phosphatidylserine (13-methyl-tetradecanoyl, iso-C15)  (cytosol)
   Genes: g.212102.CDS.3850

101. isopentadecanoyl-phosphatidylserine decarboxylase (PSDI15)
   H+ + Phosphatidylserine (13-methyl-tetradecanoyl, iso-C15) → CO2 + Phosphatidylethanolamine (13-methyl-tetradecanoyl, iso-C15)  (cytosol)
   Genes: g.212102.CDS.26

102. isohexadecanoyl-glycerol-3-phosphate O-acyltransferase (G3PATI16)
   Glycerol 3-phosphate + H+ + fa6coa,Iso-C16:0 CoA Isohexadecanoyl-CoA → 1-isohexadecanoyl-sn-glycerol 3-phosphate (14-methyl-pentadecanoyl, iso-C16) + CoA  (cytosol)
   Genes: g.212102.CDS.240 or (g.212102.CDS.1949 and g.212102.CDS.3612)

103. isohexadecanoyl-1-acylglycerol-3-phosphate O-acyltransferase (ACOAAGPATI16)
   1-isohexadecanoyl-sn-glycerol 3-phosphate (14-methyl-pentadecanoyl, iso-C16) + fa6coa,Iso-C16:0 CoA Isohexadecanoyl-CoA → CoA + H+ + 1,2-diisohexadecanoyl-sn-glycerol 3-phosphate (14-methyl-pentadecanoyl, iso-C16)  (cytosol)
   Genes: g.212102.CDS.3951

104. isohexadecanoyl-phosphatidate cytidylyltransferase (DASYNI16)
   CTP + H+ + 1,2-diisohexadecanoyl-sn-glycerol 3-phosphate (14-methyl-pentadecanoyl, iso-C16) → CDP-1,2-diisohexadecanoylglycerol (14-methyl-pentadecanoyl, iso-C16) + Diphosphate  (cytosol)
   Genes: g.212102.CDS.731

105. isohexadecanoyl-CDPdiacylglycerolsn-glycerol-3-phosphate 3-phosphatidyltransferase (PGSAI16)
   CDP-1,2-diisohexadecanoylglycerol (14-methyl-pentadecanoyl, iso-C16) + Glycerol 3-phosphate → CMP + H+ + Phosphatidylglycerophosphate (14-methylpentadecanoyl, iso-C16)  (cytosol)
   Genes: g.212102.CDS.2688

106. isohexadecanoyl-Phosphatidylglycerophosphate phosphohydrolase (PGPPI16)
   H2O + Phosphatidylglycerophosphate (14-methylpentadecanoyl, iso-C16) → Phosphatidylglycerol (14-methylpentadecanoyl, iso-C16) + phosphate  (cytosol)
   Genes: g.212102.CDS.46 or g.212102.CDS.2843

107. isohexadecanoyl-CDPdiacylglycerol-serine O-phosphatidyltransferase (PSSAI16)
   CDP-1,2-diisohexadecanoylglycerol (14-methyl-pentadecanoyl, iso-C16) + L-serine → CMP + H+ + Phosphatidylserine (14-methyl-pentadecanoyl, iso-C16)  (cytosol)
   Genes: g.212102.CDS.3850

108. isohexadecanoyl-phosphatidylserine decarboxylase (PSDI16)
   H+ + Phosphatidylserine (14-methyl-pentadecanoyl, iso-C16) → CO2 + Phosphatidylethanolamine (14-methyl-pentadecanoyl, iso-C16)  (cytosol)
   Genes: g.212102.CDS.26

109. isoheptadecanoyl-glycerol-3-phosphate O-acyltransferase (G3PATI17)
   Glycerol 3-phosphate + fa11coa, Iso-C17:0 CoA Isoheptadecanoyl-CoA → 1-isoheptadecanoyl-sn-glycerol 3-phosphate (15-methyl-hexadecanoyl, iso-C17) + CoA  (cytosol)
   Genes: g.212102.CDS.240 or (g.212102.CDS.1949 and g.212102.CDS.3612)

110. isoheptadecanoyl-1-acylglycerol-3-phosphate O-acyltransferase (ACOAAGPATI17)
   1-isoheptadecanoyl-sn-glycerol 3-phosphate (15-methyl-hexadecanoyl, iso-C17) + fa11coa, Iso-C17:0 CoA Isoheptadecanoyl-CoA → CoA + 1,2-diisoheptadecanoyl-sn-glycerol 3-phosphate (15-methyl-hexadecanoyl, iso-C17)  (cytosol)
   Genes: g.212102.CDS.3951

111. isoheptadecanoyl-phosphatidate cytidylyltransferase (DASYNI17)
   CTP + H+ + 1,2-diisoheptadecanoyl-sn-glycerol 3-phosphate (15-methyl-hexadecanoyl, iso-C17) → CDP-1,2-diisoheptadecanoylglycerol (15-methyl-hexadecanoyl, iso-C17) + Diphosphate  (cytosol)
   Genes: g.212102.CDS.731

112. isoheptadecanoyl-CDPdiacylglycerolsn-glycerol-3-phosphate 3-phosphatidyltransferase (PGSAI17)
   CDP-1,2-diisoheptadecanoylglycerol (15-methyl-hexadecanoyl, iso-C17) + Glycerol 3-phosphate → CMP + H+ + Phosphatidylglycerophosphate (15-methyl-hexadecanoyl, iso-C17)  (cytosol)
   Genes: g.212102.CDS.2688

113. isoheptadecanoyl-Phosphatidylglycerophosphate phosphohydrolase (PGPPI17)
   H2O + Phosphatidylglycerophosphate (15-methyl-hexadecanoyl, iso-C17) → Phosphatidylglycerol (15-methyl-hexadecanoyl, iso-C17) + phosphate  (cytosol)
   Genes: g.212102.CDS.46 or g.212102.CDS.2843

114. isoheptadecanoyl-CDPdiacylglycerol-serine O-phosphatidyltransferase (PSSAI17)
   CDP-1,2-diisoheptadecanoylglycerol (15-methyl-hexadecanoyl, iso-C17) + L-serine → CMP + H+ + Phosphatidylserine (15-methyl-hexadecanoyl, iso-C17)  (cytosol)
   Genes: g.212102.CDS.3850